Transport, Outer Membrane Porin in Anaerostipes caccae DSM 14662
Subsystem of EMBL GEMs Anaerostipes caccae DSM 14662, a genome-scale metabolic model of Anaerostipes caccae DSM 14662. It holds 27 reactions and 1 gene.
The model file names no subsystems; reactions are grouped by the subsystem or pathway that their identifiers have in BiGG, VMH, KEGG or MetaCyc, so a group may be only a fragment of its pathway.

1. LalaDgluMdap (tripeptide) transport via diffusion (extracellular to periplasm)
   L-alanine-D-glutamate-meso-2,6-diaminoheptanedioate [extracellular space] <-> L-alanine-D-glutamate-meso-2,6-diaminoheptanedioate [periplasm]

2. N-Acetyl-D-glucosamine transport via diffusion (extracellular to periplasm)
   N-Acetyl-D-glucosamine [extracellular space] <-> N-Acetyl-D-glucosamine [periplasm]

3. D-alanyl-D-alanine (DalaDala) transport via diffusion (extracellular to periplasm)
   D-Alanyl-D-alanine [extracellular space] <-> D-Alanyl-D-alanine [periplasm]

4. L-alanine transport via diffusion (extracellular to periplasm)
   L-Alanine [extracellular space] <-> L-Alanine [periplasm]

5. GlcNAc-anhMurNAc transport via diffusion (extracellular to periplasm)
   N-Acetyl-D-glucosamine(anhydrous)N-Acetylmuramic acid [extracellular space] <-> N-Acetyl-D-glucosamine(anhydrous)N-Acetylmuramic acid [periplasm]

6. L-arginine transport via diffusion (extracellular to periplasm)
   L-Arginine [extracellular space] <-> L-Arginine [periplasm]

7. L-ascorbate transport via diffusion (extracellular to periplasm)
   L-Ascorbate [extracellular space] <-> L-Ascorbate [periplasm]

8. Cadmium (Cd+2) transport via diffusion (extracellular to periplasm)
   Cadmium [extracellular space] <-> Cadmium [periplasm]

9. Chloride (Cl-1) transport via diffusion (extracellular to periplasm)
   Chloride [extracellular space] <-> Chloride [periplasm]

10. Cobalt (Co+2) transport via diffusion (extracellular to periplasm)
   Co2+ [extracellular space] <-> Co2+ [periplasm]

11. Copper (Cu+2) transport via diffusion (extracellular to periplasm)
   Cu2+ [extracellular space] <-> Cu2+ [periplasm]

12. L-cysteine transport via diffusion (extracellular to periplasm)
   L-Cysteine [extracellular space] <-> L-Cysteine [periplasm]

13. D-Alanine transport via diffusion (extracellular to periplasm)
   D-Alanine [extracellular space] <-> D-Alanine [periplasm]

14. D-arabinose transport via diffusion (extracellular to periplasm)
   D Arabinose [extracellular space] <-> D Arabinose [periplasm]
   Genes: WP_006565938.1

15. Glucose transport via diffusion (extracellular to periplasm)
   D-Glucose [extracellular space] <-> D-Glucose [periplasm]

16. Glycine transport via diffusion (extracellular to periplasm)
   Glycine [extracellular space] <-> Glycine [periplasm]

17. H2O transport via diffusion (extracellular to periplasm)
   H2O [extracellular space] <-> H2O [periplasm]
   Genes: none (spontaneous)

18. L-histidine transport via diffusion (extracellular to periplasm)
   L-Histidine [extracellular space] <-> L-Histidine [periplasm]

19. Hypoxanthine transport via diffusion (extracellular to periplasm)
   Hypoxanthine [extracellular space] <-> Hypoxanthine [periplasm]

20. Potassium transport via diffusion (extracellular to periplasm)
   Potassium [extracellular space] <-> Potassium [periplasm]

21. L-lysine transport via diffusion (extracellular to periplasm)
   L-Lysine [extracellular space] <-> L-Lysine [periplasm]

22. Nitrious oxide transport via diffusion (extracellular to periplasm)
   Nitrous oxide [extracellular space] <-> Nitrous oxide [periplasm]

23. Ammonia transport via diffusion (extracellular to periplasm)
   Ammonium [extracellular space] <-> Ammonium [periplasm]
   Genes: none (spontaneous)

24. Nitrite transport via diffusion (extracellular to periplasm)
   Nitrite [extracellular space] <-> Nitrite [periplasm]

25. Propionate transport via diffusion
   Propionate (n-C3:0) [extracellular space] <-> Propionate (n-C3:0) [periplasm]

26. Putrescine transport via diffusion (extracellular to periplasm)
   Putrescine [extracellular space] <-> Putrescine [periplasm]

27. Raffinose transport transport via diffusion extracellular to periplasm
   Raffinose [extracellular space] <-> Raffinose [periplasm]
   Genes: WP_006565938.1